Fatty acid biosynthesis in Eubacterium ramulus ATCC 29099
Subsystem of Eubacterium_ramulus_ATCC_29099_SEED_model (Waschina/gapseqEval), a genome-scale metabolic model of Eubacterium ramulus ATCC 29099. It holds 12 reactions and 5 genes.
The model file names no subsystems; reactions are grouped by the subsystem or pathway that their identifiers have in BiGG, VMH, KEGG or MetaCyc, so a group may be only a fragment of its pathway.

1. Acyl carrier protein acetyltransferase (rxn05458_c0)
   CoA + H+ + hexadecanoyl-acp ⇌ Palmitoyl-CoA + ACP  (cytosol_0)
   Genes: fig|1256908.6.peg.2887

2. Malonyl CoA acyl carrier protein S malonyltransferase (rxn05465_c0), EC 2.3.1.39, 2.3.1.85, 2.3.1.86
   H+ + Malonyl-CoA + ACP ⇌ CoA + Malonyl-acyl-carrierprotein-  (cytosol_0)
   Genes: fig|1256908.6.peg.2887

3. butyryl acyl carrier protein malonyl acyl carrier protein C acyltransferase decarboxylating (rxn05346_c0), EC 2.3.1.179, 2.3.1.180, 2.3.1.41
   Butyryl-ACP + Malonyl-acyl-carrierprotein- → CO2 + 3-Oxohexanoyl-[acp] + ACP  (cytosol_0)
   Genes: fig|1256908.6.peg.395 and fig|1256908.6.peg.2885

4. acetyl-CoA:[acyl-carrier-protein] S-acetyltransferase (rxn05349_c0), EC 2.3.1.179, 2.3.1.180, 2.3.1.38
   Acetyl-CoA + ACP ⇌ CoA + Acetyl-ACP  (cytosol_0)
   Genes: fig|1256908.6.peg.395 and fig|1256908.6.peg.2885

5. Acyl acyl carrier protein malonyl acyl carrier protein C acyltransferase decarboxylating (rxn05347_c0), EC 2.3.1.179, 2.3.1.180, 2.3.1.41
   Malonyl-acyl-carrierprotein- + Acetyl-ACP → CO2 + Acetoacetyl-ACP + ACP  (cytosol_0)
   Genes: fig|1256908.6.peg.2885 and fig|1256908.6.peg.395

6. hexanoyl acyl carrier protein malonyl acyl carrier protein C acyltransferase decarboxylating (rxn05350_c0), EC 2.3.1.179, 2.3.1.180, 2.3.1.41
   H+ + Hexanoyl-ACP + Malonyl-acyl-carrierprotein- → CO2 + 3-oxooctanoyl-acp + ACP  (cytosol_0)
   Genes: fig|1256908.6.peg.2885 and fig|1256908.6.peg.395

7. Decanoyl acyl carrier protein malonyl acyl carrier protein C acyltransferase decarboxylating (rxn05348_c0), EC 2.3.1.179, 2.3.1.180, 2.3.1.41
   Decanoyl-ACP + Malonyl-acyl-carrierprotein- → CO2 + 3-oxododecanoyl-acp + ACP  (cytosol_0)
   Genes: fig|1256908.6.peg.2885 and fig|1256908.6.peg.395

8. dodecanoyl acyl carrier protein malonyl acyl carrier protein C acyltransferase decarboxylating (rxn05345_c0), EC 2.3.1.179, 2.3.1.180, 2.3.1.41
   Dodecanoyl-ACP + Malonyl-acyl-carrierprotein- → CO2 + 3-oxotetradecanoyl-acp + ACP  (cytosol_0)
   Genes: fig|1256908.6.peg.395 and fig|1256908.6.peg.2885

9. Tetradecanoyl acyl carrier protein malonyl acyl carrier protein C acyltransferase decarboxylating (rxn05344_c0), EC 2.3.1.179, 2.3.1.180, 2.3.1.41
   Myristoyl-ACP + Malonyl-acyl-carrierprotein- → CO2 + 3-oxohexadecanoyl-acp + ACP  (cytosol_0)
   Genes: fig|1256908.6.peg.395 and fig|1256908.6.peg.2885

10. Octanoyl acyl carrier protein malonyl acyl carrier protein C acyltransferase decarboxylating (rxn05343_c0), EC 2.3.1.179, 2.3.1.180, 2.3.1.41
   Octanoyl-ACP + Malonyl-acyl-carrierprotein- → CO2 + 3-oxodecanoyl-acp + ACP  (cytosol_0)
   Genes: fig|1256908.6.peg.395 and fig|1256908.6.peg.2885

11. Palmitate:CoA ligase (AMP-forming) (rxn00947_c0), EC 6.2.1.3
   ATP + CoA + Palmitate → PPi + AMP + H+ + Palmitoyl-CoA  (cytosol_0)
   Genes: fig|1256908.6.peg.2635

12. Acetyl-CoA:carbon-dioxide ligase (ADP-forming) (rxn00533_c0), EC 6.4.1.2
   ATP + Acetyl-CoA + H2CO3 ⇌ ADP + Phosphate + H+ + Malonyl-CoA  (cytosol_0)
   Genes: fig|1256908.6.peg.2140

Genes: fig|1256908.6.peg.395, fig|1256908.6.peg.2885, fig|1256908.6.peg.2887, fig|1256908.6.peg.2635, fig|1256908.6.peg.2140